AGORA2 Dorea nov ERR2230118: Nucleotide interconversion
Organism: Dorea nov ERR2230118
35 reactions and 26 genes.

- AMP + ATP ⇌ 2 ADP in the cytosol. Adenylate Kinase (EC 2.7.4.3), encoded by ERR2230118.contigs.RAST.CDS.829.
- AMP + triphosphate(5-) ⇌ ADP + Diphosphate in the cytosol. adenylate kinase (Inorganic triphosphate) (EC 2.7.4.3), encoded by ERR2230118.contigs.RAST.CDS.829.
- ATP → 3,5-cyclic AMP(1-) + Diphosphate in the cytosol. Adenylate Cyclase (EC 4.6.1.1), encoded by ERR2230118.contigs.RAST.CDS.675 or ERR2230118.contigs.RAST.CDS.675.
- ADPribose + H2O → AMP + 2 H+ + alpha-D-Ribose 5-phosphate in the cytosol. ADPribose Diphosphatase (EC 3.6.1.13), encoded by ERR2230118.contigs.RAST.CDS.1714.
- L-aspartate + GTP + IMP → N6-(1,2-Dicarboxyethyl)-AMP + GDP + 2 H+ + phosphate in the cytosol. Adenylosuccinate Synthase (EC 6.3.4.4), encoded by ERR2230118.contigs.RAST.CDS.1047.
- H2O + adenosine 3,5-bismonophosphate(4-) → AMP + phosphate in the cytosol. 3, 5-Bisphosphate Nucleotidase (EC 3.1.3.7, 3.1.3.97), no gene assigned.
- ATP + Cytidine → ADP + CMP + H+ in the cytosol. ATPcytidine 5-Phosphotransferase (EC 2.7.1.213, 2.7.1.48), encoded by ERR2230118.contigs.RAST.CDS.3055.
- Cytidine + GTP → CMP + GDP + H+ in the cytosol. cytidine kinase (GTP) (EC 2.7.1.213, 2.7.1.48), encoded by ERR2230118.contigs.RAST.CDS.3055.
- Cytidine + ITP(3-) → CMP + H+ + IDP(3-) in the cytosol. ITPcytidine 5-phosphotransferase (EC 2.7.4.14), encoded by ERR2230118.contigs.RAST.CDS.772 or ERR2230118.contigs.RAST.CDS.3279 or ERR2230118.contigs.RAST.CDS.3217 or ERR2230118.contigs.RAST.CDS.913 or ERR2230118.contigs.RAST.CDS.1258 or ERR2230118.contigs.RAST.CDS.1587 or ERR2230118.contigs.RAST.CDS.2530 or ERR2230118.contigs.RAST.CDS.890 or ERR2230118.contigs.RAST.CDS.1223.
- ATP + CMP ⇌ ADP + CDP in the cytosol. Cytidylate Kinase (CMP) (EC 2.7.4.14, 2.7.4.25), encoded by ERR2230118.contigs.RAST.CDS.1258 or ERR2230118.contigs.RAST.CDS.1587 or ERR2230118.contigs.RAST.CDS.3217 or ERR2230118.contigs.RAST.CDS.3279 or ERR2230118.contigs.RAST.CDS.772 or ERR2230118.contigs.RAST.CDS.913 or ERR2230118.contigs.RAST.CDS.1223 or ERR2230118.contigs.RAST.CDS.2530 or ERR2230118.contigs.RAST.CDS.890.
- ATP + CDP ⇌ ADP + CTP in the cytosol. Nucleoside-Diphosphate Kinase (ATP:CDP) (EC 2.7.4.6), no gene assigned.
- CTP + Reduced thioredoxin → dCTP + H2O + Oxidized thioredoxin in the cytosol. ribonucleoside-triphosphate reductase (CTP) (EC 1.17.4.2), encoded by ERR2230118.contigs.RAST.CDS.2071.
- ATP + dCMP ⇌ ADP + dCDP in the cytosol. Cytidylate Kinase (dCMP) (EC 2.7.4.13, 2.7.4.14, 2.7.4.25), encoded by ERR2230118.contigs.RAST.CDS.890 or ERR2230118.contigs.RAST.CDS.2530 or ERR2230118.contigs.RAST.CDS.1223 or ERR2230118.contigs.RAST.CDS.913 or ERR2230118.contigs.RAST.CDS.772 or ERR2230118.contigs.RAST.CDS.3279 or ERR2230118.contigs.RAST.CDS.3217 or ERR2230118.contigs.RAST.CDS.1587 or ERR2230118.contigs.RAST.CDS.1258.
- 2-deoxyadenosine + H2O + H+ → Deoxyinosine + Ammonium in the cytosol. Deoxyadenosine Deaminase (EC 3.5.4.4), encoded by ERR2230118.contigs.RAST.CDS.1145.
- ATP + dGMP ⇌ ADP + dGDP in the cytosol. Deoxyguanylate Kinase (dGMP:ATP) (EC 2.7.4.12, 2.7.4.13, 2.7.4.8), encoded by ERR2230118.contigs.RAST.CDS.3093 or ERR2230118.contigs.RAST.CDS.1516 or ERR2230118.contigs.RAST.CDS.2831.
- Deoxyuridine + phosphate ⇌ 2-Deoxy-D-ribose 1-phosphate + uracil in the cytosol. Deoxyuridine Phosphorylase (EC 2.4.2.1, 2.4.2.2, 2.4.2.3, 2.4.2.4), encoded by ERR2230118.contigs.RAST.CDS.1146.
- H2O + Hypoxanthine + NAD+ → H+ + NADH + Xanthine in the cytosol. hypoxanthine dehydrogenase (EC 1.17.1.4), encoded by ERR2230118.contigs.RAST.CDS.104.
- phosphate + xanthosine ⇌ alpha-D-Ribose 1-phosphate + Xanthine in the cytosol. Purine-Nucleoside Phosphorylase (Xanthosine) (EC 2.4.2.-, 2.4.2.1), encoded by ERR2230118.contigs.RAST.CDS.1146.
- Adenosine + phosphate ⇌ Adenine + alpha-D-Ribose 1-phosphate in the cytosol. Purine-Nucleoside Phosphorylase (Adenosine) (EC 2.4.2.1), encoded by ERR2230118.contigs.RAST.CDS.1146.
- H2O + IMP + NAD+ → H+ + NADH + Xanthosine 5-phosphate in the cytosol. IMP Dehydrogenase (EC 1.1.1.205), encoded by ERR2230118.contigs.RAST.CDS.2718.
- ATP + L-glutamine + H2O + Xanthosine 5-phosphate → AMP + L-glutamate + GMP + 2 H+ + Diphosphate in the cytosol. GMP Synthase (EC 6.3.5.2), encoded by ERR2230118.contigs.RAST.CDS.1318.
- ATP + GMP ⇌ ADP + GDP in the cytosol. Guanylate Kinase (GMP:ATP) (EC 2.7.4.8), encoded by ERR2230118.contigs.RAST.CDS.3093 or ERR2230118.contigs.RAST.CDS.1516 or ERR2230118.contigs.RAST.CDS.2831.
- dATP + GMP ⇌ dADP + GDP in the cytosol. guanylate kinase (GMPdATP) (EC 2.7.4.8), encoded by ERR2230118.contigs.RAST.CDS.3093 or ERR2230118.contigs.RAST.CDS.1516 or ERR2230118.contigs.RAST.CDS.2831.
- ATP + dAMP(2-) ⇌ ADP + dADP in the cytosol. ATP:AMP Phosphotransferase Ec:2.7.4.11, encoded by ERR2230118.contigs.RAST.CDS.829.
- ATP + GDP ⇌ ADP + GTP in the cytosol. Nucleoside-Diphosphate Kinase (ATP:GDP) (EC 2.7.4.6), no gene assigned.
- ATP + UDP ⇌ ADP + UTP in the cytosol. Nucleoside-Diphosphate Kinase (ATP:UDP) (EC 2.7.4.6), no gene assigned.
- ATP + Ammonium + UTP → ADP + CTP + 2 H+ + phosphate in the cytosol. CTP Synthase (NH3) (EC 6.3.4.2), encoded by ERR2230118.contigs.RAST.CDS.2593.
- Cytidine + UTP → CMP + H+ + UDP in the cytosol. UTPcytidine 5-phosphotransferase (EC 2.7.1.48), encoded by ERR2230118.contigs.RAST.CDS.3055.
- Reduced thioredoxin + UTP → dUTP + H2O + Oxidized thioredoxin in the cytosol. ribonucleoside-triphosphate reductase (UTP) (EC 1.17.4.2), encoded by ERR2230118.contigs.RAST.CDS.2071.
- ATP + Reduced thioredoxin → dATP + H2O + Oxidized thioredoxin in the cytosol. ribonucleoside-triphosphate reductase (ATP) (EC 1.17.4.2), encoded by ERR2230118.contigs.RAST.CDS.2071.
- GTP + Reduced thioredoxin → dGTP + H2O + Oxidized thioredoxin in the cytosol. ribonucleoside-triphosphate reductase (GTP) (EC 1.17.4.2), encoded by ERR2230118.contigs.RAST.CDS.2071.
- dUMP + 5,10-Methylenetetrahydrofolate → 7,8-Dihydrofolate + dTMP in the cytosol. Thymidylate Synthase (EC 2.1.1.45), encoded by ERR2230118.contigs.RAST.CDS.1267.
- ATP + dTMP → ADP + dTDP in the cytosol. DTMP Kinase (EC 2.7.4.12, 2.7.4.13, 2.7.4.9), encoded by ERR2230118.contigs.RAST.CDS.2817.
- ATP + dTDP ⇌ ADP + dTTP in the cytosol. Nucleoside-Diphosphate Kinase (ATP:dTDP) (EC 2.7.4.6), no gene assigned.
- ATP + UMP ⇌ ADP + UDP in the cytosol. UMP Kinase (EC 2.7.4.14, 2.7.4.22, 2.7.4.4), no gene assigned.

Genes: ERR2230118.contigs.RAST.CDS.829, ERR2230118.contigs.RAST.CDS.675, ERR2230118.contigs.RAST.CDS.1714, ERR2230118.contigs.RAST.CDS.1047, ERR2230118.contigs.RAST.CDS.2593, ERR2230118.contigs.RAST.CDS.3055, ERR2230118.contigs.RAST.CDS.772, ERR2230118.contigs.RAST.CDS.3279, ERR2230118.contigs.RAST.CDS.3217, ERR2230118.contigs.RAST.CDS.913, ERR2230118.contigs.RAST.CDS.1258, ERR2230118.contigs.RAST.CDS.1587, ERR2230118.contigs.RAST.CDS.2530, ERR2230118.contigs.RAST.CDS.890, ERR2230118.contigs.RAST.CDS.1223, ERR2230118.contigs.RAST.CDS.1145, ERR2230118.contigs.RAST.CDS.3093, ERR2230118.contigs.RAST.CDS.1516, ERR2230118.contigs.RAST.CDS.2831, ERR2230118.contigs.RAST.CDS.2817, ERR2230118.contigs.RAST.CDS.1146, ERR2230118.contigs.RAST.CDS.1318, ERR2230118.contigs.RAST.CDS.104, ERR2230118.contigs.RAST.CDS.2718, ERR2230118.contigs.RAST.CDS.2071, ERR2230118.contigs.RAST.CDS.1267